EMBL GEMs Shigella dysenteriae Sd197: Fatty acid activation
Organism: Shigella dysenteriae Sd197
6 reactions and 1 gene.
The model file names no subsystems; reactions are grouped by the subsystem or pathway that their identifiers have in BiGG, VMH, KEGG or MetaCyc, so a group may be only a fragment of its pathway.

reaction | equation | compartment | EC | gene rule | PMID
FACOAL160: Fatty acid  CoA ligase  hexadecanoate | ATP + Coenzyme A + Hexadecanoate (n-C16:0) => AMP + Palmitoyl-CoA (n-C16:0CoA) + Diphosphate | cytosol | 6.2.1.3 | YP_404597.2 | -
FACOAL161: Fatty acid  CoA ligase  hexadecenoate | ATP + Coenzyme A + Hexadecenoate (n-C16:1) => AMP + Hexadecenoyl-CoA (n-C16:1CoA) + Diphosphate | cytosol | - | YP_404597.2 | -
FACOAL180: Fatty acid  CoA ligase  octadecanoate | ATP + Coenzyme A + Octadecanoate (n-C18:0) => AMP + Diphosphate + Stearoyl-CoA (n-C18:0CoA) | cytosol | 6.2.1.3 | YP_404597.2 | -
FACOAL181: Fatty acid  CoA ligase  octadecenoate | ATP + Coenzyme A + Octadecenoate (n-C18:1) => AMP + Octadecenoyl-CoA (n-C18:1CoA) + Diphosphate | cytosol | - | YP_404597.2 | -
FACOAL200: Fatty-acid--CoA ligase | ATP + Coenzyme A + Arachidic acid => AMP + Diphosphate + Arachidyl coenzyme A | cytosol | - | YP_404597.2 | -
FACOAL80: Fatty-acid--CoA ligase (octanoate) | ATP + Coenzyme A + Octanoate (n-C8:0) => AMP + Octanoyl-CoA (n-C8:0CoA) + Diphosphate | cytosol | 6.2.1.3 | YP_404597.2 | -